One subsystem of C3M10 (sirno/niche_expansion_data), a genome-scale metabolic model of an organism or community that the file does not name: 29 reactions and 19 genes.
The model file names no subsystems; reactions are grouped by the subsystem or pathway that their identifiers have in BiGG, VMH, KEGG or MetaCyc, so a group may be only a fragment of its pathway.

reaction | equation | compartment | EC | gene rule | PMID
Murein D,D-endopeptidase (murein5px4p) (periplasm) | H2O + Two disacharide linked murein units, pentapeptide crosslinked tetrapeptide (A2pm->D-ala) (middle of chain) => Two linked disacharide pentapeptide and tetrapeptide murein units (uncrosslinked, middle of chain) | periplasm | - | SEED_fig_6666666_304727_peg_1202 or SEED_fig_6666666_304727_peg_3550 | -
Murein D,D-endopeptidase (murein4px4px4p) (periplasm) | H2O + Three disacharide linked murein units (tetrapeptide crosslinked tetrapeptide (A2pm->D-ala) & tetrapeptide corsslinked tetrapeptide (A2pm->D-ala)) (middle of chain) => Three disacharide linked murein units (tetrapeptide crosslinked tetrapeptide (A2pm->D-ala), one uncrosslinked tetrapaptide) (middle of chain) | periplasm | - | SEED_fig_6666666_304727_peg_1202 or SEED_fig_6666666_304727_peg_3550 | -
Murein lytic transglycosylase (murein4px4p4p) (periplasm) | Three disacharide linked murein units (tetrapeptide crosslinked tetrapeptide (A2pm->D-ala), one uncrosslinked tetrapaptide) (middle of chain) => N-Acetyl-D-glucosamine(anhydrous)N-Acetylmuramyl-tetrapeptide + Two disacharide linked murein units, tetrapeptide corsslinked tetrapeptide (A2pm->D-ala) (middle of chain) | periplasm | - | SEED_fig_6666666_304727_peg_1322 or SEED_fig_6666666_304727_peg_2378 or SEED_fig_6666666_304727_peg_2472 or SEED_fig_6666666_304727_peg_2717 | -
N-Acetyl-D-glucosamine(anhydrous)N-Acetylmuramyl-tetrapeptide amidase (periplasm) | N-Acetyl-D-glucosamine(anhydrous)N-Acetylmuramyl-tetrapeptide + H2O => L-alanine-D-glutamate-meso-2,6-diaminoheptanedioate-D-alanine + N-Acetyl-D-glucosamine(anhydrous)N-Acetylmuramic acid | periplasm | - | SEED_fig_6666666_304727_peg_18 | -
Tetrapeptide (LalaDgluMdapDala) transport via ABC system (periplasm) | ATP [cytosol] + H2O [cytosol] + L-alanine-D-glutamate-meso-2,6-diaminoheptanedioate-D-alanine [periplasm] => L-alanine-D-glutamate-meso-2,6-diaminoheptanedioate-D-alanine [cytosol] + ADP [cytosol] + H+ [cytosol] + Phosphate [cytosol] | several | - | SEED_fig_6666666_304727_peg_3484 and SEED_fig_6666666_304727_peg_4807 and SEED_fig_6666666_304727_peg_4808 | -
UDP-N-acetylmuramate:L-alanyl-gamma-D-glutamyl-meso-diaminopimelate-D-alanine ligase | L-alanine-D-glutamate-meso-2,6-diaminoheptanedioate-D-alanine + ATP + UDP-N-acetylmuramate => ADP + H+ + Phosphate + UDP-N-acetylmuramoyl-L-alanyl-D-gamma-glutamyl-meso-2,6-diaminopimelate-D-alanine | cytosol | - | - | -
UDP-N-acetylmuramoyl-L-alanyl-D-gamma-glutamyl-meso-2,6-diaminopimelate-D-alanine L,D-carboxypeptidase | H2O + UDP-N-acetylmuramoyl-L-alanyl-D-gamma-glutamyl-meso-2,6-diaminopimelate-D-alanine => D-Alanine + UDP-N-acetylmuramoyl-L-alanyl-D-gamma-glutamyl-meso-2,6-diaminopimelate | cytosol | - | - | -
GlcNAc-anhMurNAc tetrapeptide transport in via proton symport (periplasm) | N-Acetyl-D-glucosamine(anhydrous)N-Acetylmuramyl-tetrapeptide [periplasm] + H+ [periplasm] => N-Acetyl-D-glucosamine(anhydrous)N-Acetylmuramyl-tetrapeptide [cytosol] + H+ [cytosol] | several | - | - | -
N-Acetyl-D-glucosamine(anhydrous)N-Acetylmuramyl-tetrapeptide amidase | N-Acetyl-D-glucosamine(anhydrous)N-Acetylmuramyl-tetrapeptide + H2O => L-alanine-D-glutamate-meso-2,6-diaminoheptanedioate-D-alanine + N-Acetyl-D-glucosamine(anhydrous)N-Acetylmuramic acid | cytosol | - | SEED_fig_6666666_304727_peg_4738 | -
N-Acetyl-D-glucosamine(anhydrous)N-Acetylmuramyl beta -1,4-N-acetylglucosaminidase | N-Acetyl-D-glucosamine(anhydrous)N-Acetylmuramic acid + H2O => N-Acetyl-D-glucosamine + 1,6-anhydrous-N-Acetylmuramate | cytosol | - | SEED_fig_6666666_304727_peg_4146 | -
N-acetylglucosamine kinase | N-Acetyl-D-glucosamine + ATP => N-Acetyl-D-glucosamine 6-phosphate + ADP + H+ | cytosol | 2.7.1.59 | - | -
1,6-anhydrous-N-Acetylmuramate kinase | 1,6-anhydrous-N-Acetylmuramate + ATP + H2O => N-acetylmuramate 6-phosphate + ADP + H+ | cytosol | - | SEED_fig_6666666_304727_peg_4125 | -
N-Acetyl-D-glucosamine(anhydrous)N-Acetylmuramyl-tetrapeptide beta -1,4-N-acetylglucosaminidase | N-Acetyl-D-glucosamine(anhydrous)N-Acetylmuramyl-tetrapeptide + H2O => N-Acetyl-D-glucosamine + 1,6-anhydrous-N-Acetylmuramyl-tetrapeptide | cytosol | - | SEED_fig_6666666_304727_peg_4146 | -
Anhydrous-N-Acetylmuramyl-tetrapeptide amidase | 1,6-anhydrous-N-Acetylmuramyl-tetrapeptide + H2O => L-alanine-D-glutamate-meso-2,6-diaminoheptanedioate-D-alanine + 1,6-anhydrous-N-Acetylmuramate | cytosol | - | SEED_fig_6666666_304727_peg_4738 | -
Murein D,D-endopeptidase (murein4px4p) (periplasm) | H2O + Two disacharide linked murein units, tetrapeptide corsslinked tetrapeptide (A2pm->D-ala) (middle of chain) => Two linked disacharide tetrapeptide murein units (uncrosslinked, middle of chain) | periplasm | - | SEED_fig_6666666_304727_peg_1202 or SEED_fig_6666666_304727_peg_3550 | -
Murein lytic transglycosylase (murein4p4p) (periplasm) | Two linked disacharide tetrapeptide murein units (uncrosslinked, middle of chain) => 2 N-Acetyl-D-glucosamine(anhydrous)N-Acetylmuramyl-tetrapeptide | periplasm | - | SEED_fig_6666666_304727_peg_1322 or SEED_fig_6666666_304727_peg_2378 or SEED_fig_6666666_304727_peg_2472 or SEED_fig_6666666_304727_peg_2717 | -
Murein L,D-endopeptidase (murein5px3p) (periplasm) | H2O + Two disacharide linked murein units, pentapeptide corsslinked tripeptide (A2pm->A2pm) (middle of chain) => Two linked disacharide pentapeptide and tripeptide murein units (uncrosslinked, middle of chain) | periplasm | - | SEED_fig_6666666_304727_peg_2254 or SEED_fig_6666666_304727_peg_2255 or SEED_fig_6666666_304727_peg_286 or SEED_fig_6666666_304727_peg_3737 or SEED_fig_6666666_304727_peg_4012 | -
Murein lytic transglycosylase (murein4p3p) (periplasm) | Two linked disacharide tetrapeptide and tripeptide murein units (uncrosslinked, middle of chain) => N-Acetyl-D-glucosamine(anhydrous)N-Acetylmuramyl-tripeptide + N-Acetyl-D-glucosamine(anhydrous)N-Acetylmuramyl-tetrapeptide | periplasm | - | SEED_fig_6666666_304727_peg_1322 or SEED_fig_6666666_304727_peg_2378 or SEED_fig_6666666_304727_peg_2472 or SEED_fig_6666666_304727_peg_2717 | -
N-Acetyl-D-glucosamine(anhydrous)N-Acetylmuramyl-tripeptide amidase (periplasm) | N-Acetyl-D-glucosamine(anhydrous)N-Acetylmuramyl-tripeptide + H2O => L-alanine-D-glutamate-meso-2,6-diaminoheptanedioate + N-Acetyl-D-glucosamine(anhydrous)N-Acetylmuramic acid | periplasm | - | SEED_fig_6666666_304727_peg_18 | -
Tripeptide (LalaDgluMdap) transport via ABC system (periplasm) | ATP [cytosol] + H2O [cytosol] + L-alanine-D-glutamate-meso-2,6-diaminoheptanedioate [periplasm] => L-alanine-D-glutamate-meso-2,6-diaminoheptanedioate [cytosol] + ADP [cytosol] + H+ [cytosol] + Phosphate [cytosol] | several | - | SEED_fig_6666666_304727_peg_3484 and SEED_fig_6666666_304727_peg_4807 and SEED_fig_6666666_304727_peg_4808 | -
L-alanyl-gamma-D-glutamyl-meso-diaminopimelate hydrolase | L-alanine-D-glutamate-meso-2,6-diaminoheptanedioate + H2O => Meso-2,6-Diaminoheptanedioate + L-alanine-D-glutamate | cytosol | - | - | -
L-alanyl-gamma-glutamate epimerase | L-alanine-D-glutamate <=> L-alanine-L-glutamate | cytosol | 5.1.1.20 | SEED_fig_6666666_304727_peg_914 | -
L-alanyl-gamma-L-glutamate peptidase | L-alanine-L-glutamate + H2O => L-Alanine + L-Glutamate | cytosol | 3.4.13.18 | - | -
UDP-N-acetylmuramate:L-alanyl-gamma-D-glutamyl-meso-diaminopimelate ligase | L-alanine-D-glutamate-meso-2,6-diaminoheptanedioate + ATP + UDP-N-acetylmuramate => ADP + H+ + Phosphate + UDP-N-acetylmuramoyl-L-alanyl-D-gamma-glutamyl-meso-2,6-diaminopimelate | cytosol | - | - | -
GlcNAc-anhMurNAc tripeptide transport in via proton symport (periplasm) | N-Acetyl-D-glucosamine(anhydrous)N-Acetylmuramyl-tripeptide [periplasm] + H+ [periplasm] => N-Acetyl-D-glucosamine(anhydrous)N-Acetylmuramyl-tripeptide [cytosol] + H+ [cytosol] | several | - | - | -
N-Acetyl-D-glucosamine(anhydrous)N-Acetylmuramyl-tripeptide amidase | N-Acetyl-D-glucosamine(anhydrous)N-Acetylmuramyl-tripeptide + H2O => L-alanine-D-glutamate-meso-2,6-diaminoheptanedioate + N-Acetyl-D-glucosamine(anhydrous)N-Acetylmuramic acid | cytosol | - | SEED_fig_6666666_304727_peg_4738 | -
N-Acetyl-D-glucosamine(anhydrous)N-Acetylmuramyl-tripeptide beta -1,4-N-acetylglucosaminidase | N-Acetyl-D-glucosamine(anhydrous)N-Acetylmuramyl-tripeptide + H2O => N-Acetyl-D-glucosamine + 1,6-anhydrous-N-Acetylmuramyl-tripeptide | cytosol | - | SEED_fig_6666666_304727_peg_4146 | -
Anhydrous-N-Acetylmuramyl-tripeptide amidase | 1,6-anhydrous-N-Acetylmuramyl-tripeptide + H2O => L-alanine-D-glutamate-meso-2,6-diaminoheptanedioate + 1,6-anhydrous-N-Acetylmuramate | cytosol | - | SEED_fig_6666666_304727_peg_4738 | -
Murein lytic transglycosylase (murein3p3p) (periplasm) | Two linked disacharide tripeptide murein units (uncrosslinked, middle of chain) => 2 N-Acetyl-D-glucosamine(anhydrous)N-Acetylmuramyl-tripeptide | periplasm | - | SEED_fig_6666666_304727_peg_1322 or SEED_fig_6666666_304727_peg_2378 or SEED_fig_6666666_304727_peg_2472 or SEED_fig_6666666_304727_peg_2717 | -

Genes: SEED_fig_6666666_304727_peg_3484, SEED_fig_6666666_304727_peg_4807, SEED_fig_6666666_304727_peg_4808, SEED_fig_6666666_304727_peg_4738, SEED_fig_6666666_304727_peg_18, SEED_fig_6666666_304727_peg_4146, SEED_fig_6666666_304727_peg_914, SEED_fig_6666666_304727_peg_4125, SEED_fig_6666666_304727_peg_1202, SEED_fig_6666666_304727_peg_3550, SEED_fig_6666666_304727_peg_2254, SEED_fig_6666666_304727_peg_2255, SEED_fig_6666666_304727_peg_286, SEED_fig_6666666_304727_peg_3737, SEED_fig_6666666_304727_peg_4012, SEED_fig_6666666_304727_peg_1322, SEED_fig_6666666_304727_peg_2378, SEED_fig_6666666_304727_peg_2472, SEED_fig_6666666_304727_peg_2717

Subsystem: Murein Recycling